Heme synthesis in Campylobacter ureolyticus ACS 301 V Sch3b
Subsystem of AGORA2 Campylobacter ureolyticus ACS 301 V Sch3b, a genome-scale metabolic model of Campylobacter ureolyticus ACS 301 V Sch3b, version 2.01. It holds 9 reactions and 8 genes.

- L-Glutamate 1-semialdehyde <-> 5-Amino-4-oxopentanoate in the cytosol. glutamate-1-semialdehyde aminotransferase (EC 5.4.3.8), encoded by HMPREF9309_RS04480.
- 2 5-Amino-4-oxopentanoate -> 2 Water + proton + Porphobilinogen in the cytosol. Porphobilinogen Synthase (EC 4.2.1.24), encoded by HMPREF9309_RS04205.
- Water + 4 Porphobilinogen -> Hydroxymethylbilane + 4 Ammonium in the cytosol. Hydroxymethylbilane Synthase (EC 2.5.1.61, 4.3.1.8), encoded by HMPREF9309_RS05185.
- Hydroxymethylbilane -> Water + Uroporphyrinogen III in the cytosol. Uroporphyrinogen-Iii Synthase (EC 4.2.1.75), encoded by HMPREF9309_RS00695.
- 4 proton + Uroporphyrinogen III -> 4 Carbon dioxide + Coproporphyrinogen III in the cytosol. Uroporphyrinogen Decarboxylase (Uroporphyrinogen Iii) (EC 4.1.1.37), encoded by HMPREF9309_RS06725.
- Coproporphyrinogen III + 2 proton + O2 -> 2 Carbon dioxide + 2 Water + Protoporphyrinogen IX in the cytosol. Coproporphyrinogen Oxidase (O2 Required) (EC 1.3.3.3), encoded by HMPREF9309_RS06000.
- 3 O2 + 2 Protoporphyrinogen IX -> 6 Water + 2 Protoporphyrin in the cytosol. protoporphyrin hydrolase (EC 1.3.3.4), encoded by HMPREF9309_RS06875.
- Fe2+ + Protoporphyrin -> 2 proton + Protoheme in the cytosol. Ferrochelatase, Cytosol, encoded by HMPREF9309_RS07850.
- UroporphyrinogenI + 4 proton -> 4 Carbon dioxide + Coproporphyrinogen I in the cytosol. uroporphyrinogen decarboxylase (uroporphyrinogen I) (EC 4.1.1.37), encoded by HMPREF9309_RS06725.

Genes: HMPREF9309_RS06000, HMPREF9309_RS07850, HMPREF9309_RS04480, HMPREF9309_RS05185, HMPREF9309_RS04205, HMPREF9309_RS06875, HMPREF9309_RS00695, HMPREF9309_RS06725